A KEGG organism pathway
Organism: Methanosarcina sp. Kolksee (Prokaryotes > Archaea > Methanobacteriota > Methanosarcina)
Genes are placed on KEGG's reference pathway by orthology. The organism may not use every step.

## Genes
* MSKOL_1009: Serine hydroxymethyltransferase / L-threonine aldolase / L-allo-threonine aldolase [K00600; EC 2.1.2.1]
* MSKOL_3369: Thymidylate synthase [K00560; EC 2.1.1.45]

Name of this pathway: Folate transport and metabolism - Methanosarcina sp. Kolksee
KEGG pathway mek04981
Class: Organismal Systems > Digestive system
